Limonene and pinene degradation in Dolosigranulum pigrum
Subsystem of 29394.120 (emmamglass/ProbioticsAndWomensHealth), a genome-scale metabolic model of Dolosigranulum pigrum. It holds 6 reactions and 4 genes.
The model file names no subsystems; reactions are grouped by the subsystem or pathway that their identifiers have in BiGG, VMH, KEGG or MetaCyc, so a group may be only a fragment of its pathway.
The model names genes by KEGG entries, such as dpm:FNV33_04430. These are probably homologs, not this organism's own genes.

1. Aldehyde:NAD+ oxidoreductase, EC 1.2.1.3
   Perillaldehyde + H2O + NAD <-> Perillic acid + NADH + 2 H+  (cytosol)
   Genes: dpm:FNV33_04430

2. limonene,NADPH:oxygen oxidoreductase, EC 1.14.13.107
   (+)-Limonene + NADPH + O2 + H+ -> Limonene oxide + H2O + NADP  (cytosol)
   Genes: rli:RLO149_c005640 or sacg:FDZ84_00685

3. (S)-limonene,NADH:oxygen oxidoreductase, EC 1.14.13.107
   Limonene + NADH + O2 + H+ -> (4S)-Limonene-1,2-epoxide + H2O + NAD  (cytosol)
   Genes: rli:RLO149_c005640 or sacg:FDZ84_00685

4. Limonene 1,2-Monooxygenase, EC 1.14.13.107
   NADH + O2 + H+ + (+)-Limonene -> H2O + NAD + Limonene oxide  (cytosol)
   Genes: rli:RLO149_c005640 or sacg:FDZ84_00685

5. (S)-limonene,NADPH:oxygen oxidoreductase, EC 1.14.13.107
   NADPH + O2 + H+ + Limonene -> H2O + NADP + (4S)-Limonene-1,2-epoxide  (cytosol)
   Genes: rli:RLO149_c005640 or sacg:FDZ84_00685

6. 4-isopropenyl-7-methyloxepan-2-one lactonohydrolase, EC 3.1.1.83
   (4S,7R)-4-Isopropenyl-7-methyl-2-oxo-oxepanone + H2O -> (3S)-6-Hydroxy-3-isopropenyl-heptanoate + H+  (cytosol)
   Genes: lmoi:VV02_08280